One subsystem of BiGGr 2861806_3, a genome-scale metabolic model of Escherichia coli O141:H4 (genome 2861806.3): 7 reactions and 8 genes.
The model file names no subsystems; reactions are grouped by the subsystem or pathway that their identifiers have in BiGG, VMH, KEGG or MetaCyc, so a group may be only a fragment of its pathway.

reaction | equation | compartment | EC | gene rule | PMID
Glycolaldehyde dehydrogenase | (Z)-1,2-ethenediol + H2O + NAD(1-) => glycolate + 2 hydron + NADH(2-) | cytosol | 1.2.1.21 | KGFGGBIC_02501 | -
methenyltetrahydrofolate cyclohydrolase | H2O + (6R)-5,10-methenyltetrahydrofolate <=> (6R)-10-formyltetrahydrofolate(2-) + hydron | cytosol | 1.5.1.15, 3.5.4.9 | KGFGGBIC_03568 | -
formyltetrahydrofolate deformylase | (6R)-10-formyltetrahydrofolate(2-) + H2O => formate + hydron + (6S)-5,6,7,8-tetrahydrofolate(2-) | cytosol | 3.5.1.10 | KGFGGBIC_02772 | -
formate-tetrahydrofolate ligase | ATP(4-) + formate + (6S)-5,6,7,8-tetrahydrofolate(2-) => (6R)-10-formyltetrahydrofolate(2-) + ADP(3-) + phosphate | cytosol | 6.3.4.3 | - | -
Glycine Cleavage System | glycine + NAD(1-) + (6S)-5,6,7,8-tetrahydrofolate(2-) => CO2 + (6R)-5,10-methylenetetrahydrofolate(2-) + NADH(2-) + ammonium | cytosol | 1.4.4.2, 1.8.1.4, 2.1.2.10 | KGFGGBIC_00803 and KGFGGBIC_00804 and KGFGGBIC_03963 and KGFGGBIC_00802 | -
methylenetetrahydrofolate dehydrogenase (NADP) | (6R)-5,10-methylenetetrahydrofolate(2-) + NADP(3-) <=> (6R)-5,10-methenyltetrahydrofolate + NADPH(4-) | cytosol | 1.5.1.5 | KGFGGBIC_03568 | -
Aminomethyltransferase | H2O + (6R)-5,10-methenyltetrahydrofolate => (6S)-5-formyltetrahydrofolate(2-) + hydron | cytosol | 2.1.2.10 | KGFGGBIC_01285 | -

Subsystem: Folate Metabolism